Urea cycle in Helicobacter pylori GAM252T
Subsystem of AGORA2 Helicobacter pylori GAM252T, a genome-scale metabolic model of Helicobacter pylori GAM252T, version 2.01. It holds 5 reactions and 8 genes.
Reactions are grouped by the subsystem they have in other AGORA2 strains.

1. Arginase (ARGN), EC 3.5.3.1
   L-arginine + H2O => Ornithine + Urea  (cytoplasm)
   Genes: WP_025448449.1 or HMPREF1414_RS03950

2. Glycine Amidinotransferase, Cytosolic (GLYAMDTRc), EC 2.1.4.1
   L-arginine + Glycine <=> guanidinoacetic acid + Ornithine  (cytoplasm)
   Genes: HMPREF1414_RS05065 or WP_001950121.1

3. Ornithine Decarboxylase (ORNDC), EC 4.1.1.17
   H+ + Ornithine => CO2 + Putrescine  (cytoplasm)
   Genes: WP_001949923.1 or HMPREF1414_RS07475

4. Spermidine Synthase (SPMS), EC 2.5.1.16
   S-Adenosylmethioninamine + Putrescine => 5-Methylthioadenosine + H+ + Spermidine  (cytoplasm)
   Genes: HMPREF1414_RS02855 or WP_025448404.1

5. L-Glutamate 5-Semialdehyde Dehydratase (Spontaneous) (G5SADs)
   L-Glutamate 5-semialdehyde => 1-Pyrroline-5-carboxylate + H2O + H+  (cytoplasm)